KBase model GCF_000612685.1: Nitrogen metabolism
Organism: Castellaniella defragrans 65Phen
4 reactions and 6 genes.
The model file names no subsystems; reactions are grouped by the subsystem or pathway that their identifiers have in BiGG, VMH, KEGG or MetaCyc, so a group may be only a fragment of its pathway.

1. nitric-oxide:oxidized azurin oxidoreductase (rxn05890_c0), EC 1.7.2.1
   H2O + NO + Oxidized azurin <=> 2 H+ + Nitrite + Reduced azurin  (cytosol)
   Genes: BN940_RS07090 and BN940_RS02070

2. ammonium-hydroxide:NADP+ oxidoreductase (rxn00568_c0), EC 1.6.6.-, 1.7.1.15, 1.7.1.4
   3 NADH + 5 H+ + Nitrite => 2 H2O + 3 NAD + NH3  (cytosol)
   Genes: BN940_RS17600 and BN940_RS17595

3. Nitrite reductase (NAD(P)H) (rxn00569_c0), EC 1.7.1.4
   3 NADPH + 5 H+ + Nitrite => 2 H2O + 3 NADP + NH3  (cytosol)
   Genes: BN940_RS17595 or BN940_RS17600

4. carbonate hydro-lyase (carbon-dioxide-forming) (rxn00102_c0), EC 4.2.1.1
   H+ + H2CO3 <=> H2O + CO2  (cytosol)
   Genes: BN940_RS03670 and BN940_RS07195